1852362.3 (emmamglass/ProbioticsAndWomensHealth): Biotin metabolism
Organism: Bacteroides ihuae
5 reactions and 4 genes.
The model file names no subsystems; reactions are grouped by the subsystem or pathway that their identifiers have in BiGG, VMH, KEGG or MetaCyc, so a group may be only a fragment of its pathway.
The model names genes by KEGG entries, such as boa:Bovatus_02302. These are probably homologs, not this organism's own genes.

1. Biotin:CoA ligase (AMP-forming), EC 6.2.1.11, 6.3.4.10, 6.3.4.11
   BIOT + ATP -> Biotinyl-5-AMP + PPi  (cytosol)
   Genes: boa:Bovatus_02302

2. Biotinyl-5'-AMP:apo-[carboxylase] ligase (AMP-forming), EC 6.3.4.10, 6.3.4.11, 6.3.4.15
   Apo-[carboxylase] + Biotinyl-5-AMP <-> Holo-[carboxylase] + AMP + 2 H+  (cytosol)
   Genes: boa:Bovatus_02302

3. 7,8-Diaminononanoate:carbon-dioxide cyclo-ligase, EC 6.3.3.3
   7-8-Diaminononanoate + ATP + CO2 -> Dethiobiotin + ADP + Phosphate + 3 H+  (cytosol)
   Genes: sgl:SG1466

4. S-Adenosyl-L-Methionine:Malonyl-Coa O-Methyltransferase, EC 2.1.1.197
   S-Adenosyl-L-methionine + Malonyl-CoA <-> Malonyl-CoA methyl ester + S-Adenosyl-homocysteine  (cytosol)
   Genes: ipo:Ilyop_0229

5. 6-Carboxyhexanoyl-Coa:L-Alanine C-Carboxyhexanoyltransferase (Decarboxylating), EC 2.3.1.47
   Pimeloyl-CoA + L-Alanine + H+ <-> 8-Amino-7-oxononanoate + CoA + CO2  (cytosol)
   Genes: bfs:BF9343_2380